Reactions with no subsystem in Escherichia coli (genome 562.47714) (part 5 of 5)
Subsystem of BiGGr 562_47714, a genome-scale metabolic model of Escherichia coli (genome 562.47714). It holds 579 reactions and 263 genes.

475. Cardiolipin synthase (periplasmic, n-C14:1) (__Ecoli_panGEMs__CLPNS141pp)
   2 Phosphatidylglycerol (ditetradec-7-enoyl, n-C14:1) <=> Cardiolipin (tetratetradec-7-enoyl, n-C14:1) + glycerol  (periplasm)
   Genes: IGPJAEPD_01401 or IGPJAEPD_00940

476. Cardiolipin hydrolase (periplasm, n-C14:1) (__Ecoli_panGEMs__CLPNH141pp)
   Cardiolipin (tetratetradec-7-enoyl, n-C14:1) + H2O => hydron + 1,2-ditetradec-7-enoyl-sn-glycerol 3-phosphate + Phosphatidylglycerol (ditetradec-7-enoyl, n-C14:1)  (periplasm)

477. Phosphatidate phosphatase (periplasmic, n-C14:1) (__Ecoli_panGEMs__PAPA141pp)
   H2O + 1,2-ditetradec-7-enoyl-sn-glycerol 3-phosphate => 1,2-di-(7Z-tetradecenoyl)-sn-glycerol + phosphate  (periplasm)
   Genes: IGPJAEPD_01432

478. Phospholipase A2 (phosphatidate, n-C14:1) (periplasm) (__Ecoli_panGEMs__PLIPA2A141pp)
   H2O + 1,2-ditetradec-7-enoyl-sn-glycerol 3-phosphate => 1-tetradec-7-enoyl-sn-glycerol 3-phosphate + hydron + myristoleate  (periplasm)
   Genes: IGPJAEPD_03974

479. Lysophospholipase L1 (2-acylglycerophosphotidate, n-C14:1) (periplasm) (__Ecoli_panGEMs__LPLIPAL1A141pp)
   1-tetradec-7-enoyl-sn-glycerol 3-phosphate + H2O => sn-glycerol 3-phosphate(2-) + hydron + myristoleate  (periplasm)
   Genes: IGPJAEPD_00582

480. Phospholipase A1 (phosphatidate, n-C14:1) (periplasm) (__Ecoli_panGEMs__PLIPA1A141pp)
   H2O + 1,2-ditetradec-7-enoyl-sn-glycerol 3-phosphate => 2-tetradec-7-enoyl-sn-glycerol 3-phosphate + myristoleate  (periplasm)
   Genes: IGPJAEPD_03974

481. Phospholipase A1 (phosphatidylglycerol, n-C14:1) (periplasm) (__Ecoli_panGEMs__PLIPA1G141pp)
   H2O + Phosphatidylglycerol (ditetradec-7-enoyl, n-C14:1) => 2-Acyl-sn-glycero-3-phosphoglycerol (n-C14:1) + hydron + myristoleate  (periplasm)
   Genes: IGPJAEPD_03974

482. Phospholipase A2 (phosphatidylglycerol, n-C14:1) (periplasm) (__Ecoli_panGEMs__PLIPA2G141pp)
   H2O + Phosphatidylglycerol (ditetradec-7-enoyl, n-C14:1) => 1-Acyl-sn-glycero-3-phosphoglycerol (n-C14:1) + hydron + myristoleate  (periplasm)
   Genes: IGPJAEPD_03974

483. Lysophospholipase L1 (2-acylglycerophosphoglycerol, n-C14:1) (periplasm) (__Ecoli_panGEMs__LPLIPAL1G141pp)
   1-Acyl-sn-glycero-3-phosphoglycerol (n-C14:1) + H2O => sn-glycero-3-phosphoglycerol(1-) + hydron + myristoleate  (periplasm)
   Genes: IGPJAEPD_00582

484. Phosphatidylglycerol phosphate phosphatase (periplasm, n-C14:1) (__Ecoli_panGEMs__PGPP141pp)
   H2O + Phosphatidylglycerophosphate (ditetradec-7-enoyl, n-C14:1) => Phosphatidylglycerol (ditetradec-7-enoyl, n-C14:1) + phosphate  (periplasm)
   Genes: IGPJAEPD_00507 or IGPJAEPD_01432

485. Phosphatidylglycerol phosphate phosphatase (periplasm, n-C16:0) (__Ecoli_panGEMs__PGPP160pp)
   H2O + Phosphatidylglycerophosphate (dihexadecanoyl, n-C16:0) => Phosphatidylglycerol (dihexadecanoyl, n-C16:0) + phosphate  (periplasm)
   Genes: IGPJAEPD_00507 or IGPJAEPD_01432

486. Phosphatidylglycerol phosphate phosphatase (periplasm, n-C18:0) (__Ecoli_panGEMs__PGPP180pp)
   H2O + Phosphatidylglycerophosphate (dioctadecanoyl, n-C18:0) => Phosphatidylglycerol (dioctadecanoyl, n-C18:0) + phosphate  (periplasm)
   Genes: IGPJAEPD_00507 or IGPJAEPD_01432

487. Lysophospholipase L2 (2-acylglycerophosphotidate, n-C14:1) (__Ecoli_panGEMs__LPLIPAL2A141)
   2-tetradec-7-enoyl-sn-glycerol 3-phosphate + H2O => sn-glycerol 3-phosphate(2-) + 2 hydron + myristoleate  (cytosol)
   Genes: IGPJAEPD_03978

488. Phosphatidylglycerol synthase (n-C16:0) (__Ecoli_panGEMs__PGSA160)
   CDP-dipalmitoyl-sn-glycerol(2-) + sn-glycerol 3-phosphate(2-) => cytidine 5'-monophosphate(2-) + hydron + Phosphatidylglycerophosphate (dihexadecanoyl, n-C16:0)  (cytosol)
   Genes: IGPJAEPD_02066

489. Phosphatidylglycerol phosphate phosphatase (n-C16:0) (__Ecoli_panGEMs__PGPP160)
   H2O + Phosphatidylglycerophosphate (dihexadecanoyl, n-C16:0) => Phosphatidylglycerol (dihexadecanoyl, n-C16:0) + phosphate  (cytosol)
   Genes: IGPJAEPD_00507 or IGPJAEPD_01432

490. Murein crosslinking transpeptidase 1A:(A2pm->D-ala) (periplasm) (__Ecoli_panGEMs__MCTP1App)
   Two linked disacharide pentapeptide murein units (uncrosslinked, middle of chain) => D-alanine + Two disacharide linked murein units, pentapeptide crosslinked tetrapeptide (A2pm->D-ala) (middle of chain)  (periplasm)
   Genes: (IGPJAEPD_00726 and IGPJAEPD_00080 and IGPJAEPD_03543) or (IGPJAEPD_00726 and IGPJAEPD_00080 and IGPJAEPD_00146)

491. Murein D,D-carboxypeptidase (murein5px4p) (periplasm) (__Ecoli_panGEMs__MDDCP1pp)
   H2O + Two disacharide linked murein units, pentapeptide crosslinked tetrapeptide (A2pm->D-ala) (middle of chain) => D-alanine + Two disacharide linked murein units, tetrapeptide corsslinked tetrapeptide (A2pm->D-ala) (middle of chain)  (periplasm)
   Genes: IGPJAEPD_00723 or IGPJAEPD_03328 or IGPJAEPD_00990 or IGPJAEPD_02159 or IGPJAEPD_00465 or IGPJAEPD_02586

492. Murein D,D-endopeptidase (murein4px4p) (periplasm) (__Ecoli_panGEMs__MDDEP1pp)
   H2O + Two disacharide linked murein units, tetrapeptide corsslinked tetrapeptide (A2pm->D-ala) (middle of chain) => Two linked disacharide tetrapeptide murein units (uncrosslinked, middle of chain)  (periplasm)
   Genes: IGPJAEPD_03328 or IGPJAEPD_02483 or IGPJAEPD_02286 or IGPJAEPD_01811 or IGPJAEPD_02013 or IGPJAEPD_02327 or IGPJAEPD_00465

493. Murein lytic transglycosylase (murein4p4p) (periplasm) (__Ecoli_panGEMs__MLTGY1pp)
   Two linked disacharide tetrapeptide murein units (uncrosslinked, middle of chain) => 2 N-Acetyl-D-glucosamine(anhydrous)N-Acetylmuramyl-tetrapeptide  (periplasm)
   Genes: IGPJAEPD_03116 or IGPJAEPD_04565 or IGPJAEPD_02969 or IGPJAEPD_02853 or IGPJAEPD_01340 or IGPJAEPD_02717 or IGPJAEPD_00209 or IGPJAEPD_01246

494. N-Acetyl-D-glucosamine(anhydrous)N-Acetylmuramyl-tetrapeptide amidase (periplasm) (__Ecoli_panGEMs__AGM4PApp)
   N-Acetyl-D-glucosamine(anhydrous)N-Acetylmuramyl-tetrapeptide + H2O => L-alanine-D-glutamate-meso-2,6-diaminoheptanedioate-D-alanine + N-Acetyl-D-glucosamine(anhydrous)N-Acetylmuramic acid  (periplasm)
   Genes: IGPJAEPD_02973 or IGPJAEPD_04334 or IGPJAEPD_02591 or IGPJAEPD_01018

495. Tetrapeptide L,D-carboxypeptidase (periplasm) (__Ecoli_panGEMs__4PCPpp)
   L-alanine-D-glutamate-meso-2,6-diaminoheptanedioate-D-alanine + H2O => L-alanine-D-glutamate-meso-2,6-diaminoheptanedioate + D-alanine  (periplasm)
   Genes: IGPJAEPD_02327

496. N-Acetyl-D-glucosamine(anhydrous)N-Acetylmuramyl-tetrapeptide L,D-carboxypeptidase (periplasmic) (__Ecoli_panGEMs__AGM4PCPpp)
   N-Acetyl-D-glucosamine(anhydrous)N-Acetylmuramyl-tetrapeptide + H2O => D-alanine + N-Acetyl-D-glucosamine(anhydrous)N-Acetylmuramyl-tripeptide  (periplasm)
   Genes: IGPJAEPD_02327

497. N-Acetyl-D-glucosamine(anhydrous)N-Acetylmuramyl-tripeptide amidase (periplasm) (__Ecoli_panGEMs__AGM3PApp)
   N-Acetyl-D-glucosamine(anhydrous)N-Acetylmuramyl-tripeptide + H2O => L-alanine-D-glutamate-meso-2,6-diaminoheptanedioate + N-Acetyl-D-glucosamine(anhydrous)N-Acetylmuramic acid  (periplasm)
   Genes: IGPJAEPD_04334 or IGPJAEPD_02591 or IGPJAEPD_02973 or IGPJAEPD_01018

498. Murein L,D-carboxypeptidase (murein4p4p) (periplasm) (__Ecoli_panGEMs__MLDCP1Bpp)
   H2O + Two linked disacharide tetrapeptide murein units (uncrosslinked, middle of chain) => D-alanine + Two linked disacharide tetrapeptide and tripeptide murein units (uncrosslinked, middle of chain)  (periplasm)
   Genes: IGPJAEPD_01076 or IGPJAEPD_02140 or IGPJAEPD_01262 or IGPJAEPD_01835 or IGPJAEPD_00970

499. Murein L,D-carboxypeptidase (murein4p3p) (periplasm) (__Ecoli_panGEMs__MLDCP2Bpp)
   H2O + Two linked disacharide tetrapeptide and tripeptide murein units (uncrosslinked, middle of chain) => D-alanine + Two linked disacharide tripeptide murein units (uncrosslinked, middle of chain)  (periplasm)
   Genes: IGPJAEPD_01262 or IGPJAEPD_00970 or IGPJAEPD_02140 or IGPJAEPD_01835 or IGPJAEPD_01076

500. Murein lytic transglycosylase (murein3p3p) (periplasm) (__Ecoli_panGEMs__MLTGY3pp)
   Two linked disacharide tripeptide murein units (uncrosslinked, middle of chain) => 2 N-Acetyl-D-glucosamine(anhydrous)N-Acetylmuramyl-tripeptide  (periplasm)
   Genes: IGPJAEPD_04565 or IGPJAEPD_02969 or IGPJAEPD_02853 or IGPJAEPD_01340 or IGPJAEPD_03116 or IGPJAEPD_02717 or IGPJAEPD_00209 or IGPJAEPD_01246

501. Murein lytic transglycosylase (murein4p3p) (periplasm) (__Ecoli_panGEMs__MLTGY2pp)
   Two linked disacharide tetrapeptide and tripeptide murein units (uncrosslinked, middle of chain) => N-Acetyl-D-glucosamine(anhydrous)N-Acetylmuramyl-tripeptide + N-Acetyl-D-glucosamine(anhydrous)N-Acetylmuramyl-tetrapeptide  (periplasm)
   Genes: IGPJAEPD_03116 or IGPJAEPD_04565 or IGPJAEPD_02969 or IGPJAEPD_02853 or IGPJAEPD_01340 or IGPJAEPD_02717 or IGPJAEPD_00209 or IGPJAEPD_01246

502. Murein L,D-carboxypeptidase (murein5px4p) (periplasm) (__Ecoli_panGEMs__MLDCP1App)
   H2O + Two disacharide linked murein units, pentapeptide crosslinked tetrapeptide (A2pm->D-ala) (middle of chain) => D-alanyl-D-alanine zwitterion + Two disacharide linked murein units, tripeptide crosslinked tetrapeptide (A2pm->D-ala) (middle of chain)  (periplasm)
   Genes: IGPJAEPD_01076 or IGPJAEPD_02140 or IGPJAEPD_01262 or IGPJAEPD_01835 or IGPJAEPD_00970

503. Murein D,D-endopeptidase (murein3px4p) (periplasm) (__Ecoli_panGEMs__MDDEP2pp)
   H2O + Two disacharide linked murein units, tripeptide crosslinked tetrapeptide (A2pm->D-ala) (middle of chain) => Two linked disacharide tetrapeptide and tripeptide murein units (uncrosslinked, middle of chain)  (periplasm)
   Genes: IGPJAEPD_03328 or IGPJAEPD_02483 or IGPJAEPD_02286 or IGPJAEPD_01811 or IGPJAEPD_02013 or IGPJAEPD_02327 or IGPJAEPD_00465

504. Murein D,D-endopeptidase (murein5px4p) (periplasm) (__Ecoli_panGEMs__MDDEP3pp)
   H2O + Two disacharide linked murein units, pentapeptide crosslinked tetrapeptide (A2pm->D-ala) (middle of chain) => Two linked disacharide pentapeptide and tetrapeptide murein units (uncrosslinked, middle of chain)  (periplasm)
   Genes: IGPJAEPD_03328 or IGPJAEPD_02483 or IGPJAEPD_02286 or IGPJAEPD_02327 or IGPJAEPD_00465 or IGPJAEPD_01811 or IGPJAEPD_02013

505. Murein D,D-carboxypeptidase (murein5p4p) (periplasm) (__Ecoli_panGEMs__MDDCP4pp)
   H2O + Two linked disacharide pentapeptide and tetrapeptide murein units (uncrosslinked, middle of chain) => D-alanine + Two linked disacharide tetrapeptide murein units (uncrosslinked, middle of chain)  (periplasm)
   Genes: IGPJAEPD_00723 or IGPJAEPD_03328 or IGPJAEPD_00990 or IGPJAEPD_02159 or IGPJAEPD_02586 or IGPJAEPD_00465

506. Murein crosslinking transpeptidase 1A:(A2pm->D-ala) (periplasm) (__Ecoli_panGEMs__MCTP2App)
   Three linked disacharide pentapeptide murein units (uncrosslinked, middle of chain) => 2 D-alanine + Three disacharide linked murein units (pentapeptide crosslinked tetrapeptide (A2pm->D-ala) tetrapeptide corsslinked tetrapeptide (A2pm->D-ala)) (middle of chain)  (periplasm)
   Genes: (IGPJAEPD_00726 and IGPJAEPD_00080 and IGPJAEPD_03543) or (IGPJAEPD_00726 and IGPJAEPD_00080 and IGPJAEPD_00146)

507. Murein D,D-carboxypeptidase (murein5px4px4p) (periplasm) (__Ecoli_panGEMs__MDDCP2pp)
   H2O + Three disacharide linked murein units (pentapeptide crosslinked tetrapeptide (A2pm->D-ala) tetrapeptide corsslinked tetrapeptide (A2pm->D-ala)) (middle of chain) => D-alanine + Three disacharide linked murein units (tetrapeptide crosslinked tetrapeptide (A2pm->D-ala) & tetrapeptide corsslinked tetrapeptide (A2pm->D-ala)) (middle of chain)  (periplasm)
   Genes: IGPJAEPD_00723 or IGPJAEPD_03328 or IGPJAEPD_00990 or IGPJAEPD_02159 or IGPJAEPD_02586 or IGPJAEPD_00465

508. Murein D,D-endopeptidase (murein4px4px4p) (periplasm) (__Ecoli_panGEMs__MDDEP4pp)
   H2O + Three disacharide linked murein units (tetrapeptide crosslinked tetrapeptide (A2pm->D-ala) & tetrapeptide corsslinked tetrapeptide (A2pm->D-ala)) (middle of chain) => Three disacharide linked murein units (tetrapeptide crosslinked tetrapeptide (A2pm->D-ala), one uncrosslinked tetrapaptide) (middle of chain)  (periplasm)
   Genes: IGPJAEPD_03328 or IGPJAEPD_02483 or IGPJAEPD_02286 or IGPJAEPD_00465 or IGPJAEPD_02327 or IGPJAEPD_01811 or IGPJAEPD_02013

509. Murein lytic transglycosylase (murein4px4p4p) (periplasm) (__Ecoli_panGEMs__MLTGY4pp)
   Three disacharide linked murein units (tetrapeptide crosslinked tetrapeptide (A2pm->D-ala), one uncrosslinked tetrapaptide) (middle of chain) => N-Acetyl-D-glucosamine(anhydrous)N-Acetylmuramyl-tetrapeptide + Two disacharide linked murein units, tetrapeptide corsslinked tetrapeptide (A2pm->D-ala) (middle of chain)  (periplasm)
   Genes: IGPJAEPD_04565 or IGPJAEPD_02969 or IGPJAEPD_02853 or IGPJAEPD_01340 or IGPJAEPD_03116 or IGPJAEPD_02717 or IGPJAEPD_00209 or IGPJAEPD_01246

510. Murein crosslinking transpeptidase 1B:(A2pm->A2pm) (periplasm) (__Ecoli_panGEMs__MCTP1Bpp)
   Two linked disacharide pentapeptide murein units (uncrosslinked, middle of chain) => D-alanyl-D-alanine zwitterion + Two disacharide linked murein units, pentapeptide corsslinked tripeptide (A2pm->A2pm) (middle of chain)  (periplasm)
   Genes: IGPJAEPD_01835 or IGPJAEPD_01076

511. Murein L,D-carboxypeptidase (murein5px3p) (periplasm) (__Ecoli_panGEMs__MLDCP3App)
   H2O + Two disacharide linked murein units, pentapeptide corsslinked tripeptide (A2pm->A2pm) (middle of chain) => D-alanyl-D-alanine zwitterion + Two disacharide linked murein units, tripeptide crosslinked tripeptide (A2pm->A2pm) (middle of chain)  (periplasm)
   Genes: IGPJAEPD_01076 or IGPJAEPD_02140 or IGPJAEPD_01262 or IGPJAEPD_01835 or IGPJAEPD_00970

512. Murein L,D-endopeptidase (murein3px3p) (periplasm) (__Ecoli_panGEMs__MLDEP1pp)
   H2O + Two disacharide linked murein units, tripeptide crosslinked tripeptide (A2pm->A2pm) (middle of chain) => Two linked disacharide tripeptide murein units (uncrosslinked, middle of chain)  (periplasm)
   Genes: IGPJAEPD_02483

513. Murein L,D-endopeptidase (murein5px3p) (periplasm) (__Ecoli_panGEMs__MLDEP2pp)
   H2O + Two disacharide linked murein units, pentapeptide corsslinked tripeptide (A2pm->A2pm) (middle of chain) => Two linked disacharide pentapeptide and tripeptide murein units (uncrosslinked, middle of chain)  (periplasm)
   Genes: IGPJAEPD_02483

514. Murein D,D-carboxypeptidase (murein5p3p) (periplasm) (__Ecoli_panGEMs__MDDCP5pp)
   H2O + Two linked disacharide pentapeptide and tripeptide murein units (uncrosslinked, middle of chain) => D-alanine + Two linked disacharide tetrapeptide and tripeptide murein units (uncrosslinked, middle of chain)  (periplasm)
   Genes: IGPJAEPD_00723 or IGPJAEPD_03328 or IGPJAEPD_00990 or IGPJAEPD_02159 or IGPJAEPD_02586 or IGPJAEPD_00465

515. DsbC:glutathione thiotransferase (__Ecoli_panGEMs__DSBCGT)
   Protein disulfide isomerase II (oxidized) + 2 glutathionate(1-) => Protein disulfide isomerase II (reduced) + glutathione disulfide(2-)  (periplasm)
   Genes: IGPJAEPD_03050

516. DsbG:glutathione thiotransferase (__Ecoli_panGEMs__DSBGGT)
   Periplasmic disulfide isomerase/thiol-disulphide oxidase (oxidized) + 2 glutathionate(1-) => Periplasmic disulfide isomerase/thiol-disulphide oxidase (reduced) + glutathione disulfide(2-)  (periplasm)
   Genes: IGPJAEPD_00695

517. Phospholipase A2 (phosphatidylethanolamine, n-C14:1) (periplasm) (__Ecoli_panGEMs__PLIPA2E141pp)
   H2O + Phosphatidylethanolamine (ditetradec-7-enoyl, n-C14:1) => 1-Acyl-sn-glycero-3-phosphoethanolamine (n-C14:1) + hydron + myristoleate  (periplasm)
   Genes: IGPJAEPD_03974

518. Lysophospholipase L1 (2-acylglycerophosphoethanolamine, n-C14:1) (periplasm) (__Ecoli_panGEMs__LPLIPAL1E141pp)
   1-Acyl-sn-glycero-3-phosphoethanolamine (n-C14:1) + H2O => glycerophosphatidylethanolamine + hydron + myristoleate  (periplasm)
   Genes: IGPJAEPD_00582

519. Phospholipase A2 (phosphatidylethanolamine, n-C18:1) (periplasm) (__Ecoli_panGEMs__PLIPA2E181pp)
   H2O + Phosphatidylethanolamine (dioctadec-11-enoyl, n-C18:1) => 1-Acyl-sn-glycero-3-phosphoethanolamine (n-C18:1) + hydron + oleate  (periplasm)
   Genes: IGPJAEPD_03974

520. Lysophospholipase L1 (2-acylglycerophosphoethanolamine, n-C18:1) (periplasm) (__Ecoli_panGEMs__LPLIPAL1E181pp)
   1-Acyl-sn-glycero-3-phosphoethanolamine (n-C18:1) + H2O => glycerophosphatidylethanolamine + hydron + oleate  (periplasm)
   Genes: IGPJAEPD_00582

521. Phospholipase A2 (phosphatidylethanolamine, n-C14:0) (periplasm) (__Ecoli_panGEMs__PLIPA2E140pp)
   H2O + Phosphatidylethanolamine (ditetradecanoyl, n-C14:0) => 1-myristoyl-sn-glycero-3-phosphoethanolamine zwitterion + hydron + tetradecanoate  (periplasm)
   Genes: IGPJAEPD_03974

522. Murein D,D-carboxypeptidase (murein5p5p) (periplasm) (__Ecoli_panGEMs__MDDCP3pp)
   H2O + Two linked disacharide pentapeptide murein units (uncrosslinked, middle of chain) => D-alanine + Two linked disacharide pentapeptide and tetrapeptide murein units (uncrosslinked, middle of chain)  (periplasm)
   Genes: IGPJAEPD_00723 or IGPJAEPD_03328 or IGPJAEPD_00990 or IGPJAEPD_02159 or IGPJAEPD_02586 or IGPJAEPD_00465

523. N-Acetyl-D-glucosamine(anhydrous)N-Acetylmuramyl-tetrapeptide beta -1,4-N-acetylglucosaminidase (__Ecoli_panGEMs__AGM4PH)
   N-Acetyl-D-glucosamine(anhydrous)N-Acetylmuramyl-tetrapeptide + H2O => N-acetyl-D-glucosamine + 1,6-anhydrous-N-Acetylmuramyl-tetrapeptide  (cytosol)
   Genes: IGPJAEPD_01256

524. Anhydrous-N-Acetylmuramyl-tetrapeptide L,D-carboxypeptidase (__Ecoli_panGEMs__AM4PCP)
   1,6-anhydrous-N-Acetylmuramyl-tetrapeptide + H2O => D-alanine + 1,6-anhydrous-N-Acetylmuramyl-tripeptide  (cytosol)
   Genes: IGPJAEPD_01339

525. Anhydrous-N-Acetylmuramyl-tetrapeptide amidase (__Ecoli_panGEMs__AM4PA)
   1,6-anhydrous-N-Acetylmuramyl-tetrapeptide + H2O => L-alanine-D-glutamate-meso-2,6-diaminoheptanedioate-D-alanine + 1,6-anhydro-N-acetyl-beta-muramate  (cytosol)
   Genes: IGPJAEPD_00104

526. Murein L,D-carboxypeptidase (murein5p5p) (periplasm) (__Ecoli_panGEMs__MLDCP2App)
   H2O + Two linked disacharide pentapeptide murein units (uncrosslinked, middle of chain) => D-alanyl-D-alanine zwitterion + Two linked disacharide pentapeptide and tripeptide murein units (uncrosslinked, middle of chain)  (periplasm)
   Genes: IGPJAEPD_01262 or IGPJAEPD_01835 or IGPJAEPD_00970 or IGPJAEPD_01076 or IGPJAEPD_02140

527. Phosphatidylglycerol phosphate phosphatase (periplasm, n-C14:0) (__Ecoli_panGEMs__PGPP120pp)
   H2O + Phosphatidylglycerophosphate (didodecanoyl, n-C12:0) => Phosphatidylglycerol (didodecanoyl, n-C12:0) + phosphate  (periplasm)
   Genes: IGPJAEPD_00507 or IGPJAEPD_01432

528. Phosphatidylglycerol phosphate phosphatase (periplasm, n-C18:1) (__Ecoli_panGEMs__PGPP181pp)
   H2O + Phosphatidylglycerophosphate (dioctadec-11-enoyl, n-C18:1) => Phosphatidylglycerol (dioctadec-11-enoyl, n-C18:1) + phosphate  (periplasm)
   Genes: IGPJAEPD_00507 or IGPJAEPD_01432

529. Lysophospholipase L2 (2-acylglycerophosphoglycerol, n-C14:0) (__Ecoli_panGEMs__LPLIPAL2G140)
   2-Acyl-sn-glycero-3-phosphoglycerol (n-C14:0) + H2O => sn-glycero-3-phosphoglycerol(1-) + hydron + tetradecanoate  (cytosol)
   Genes: IGPJAEPD_03978

530. Lysophospholipase L2 (2-acylglycerophosphoglycerol, n-C16:0) (__Ecoli_panGEMs__LPLIPAL2G160)
   2-Acyl-sn-glycero-3-phosphoglycerol (n-C16:0) + H2O => sn-glycero-3-phosphoglycerol(1-) + hydron + hexadecanoate  (cytosol)
   Genes: IGPJAEPD_03978

531. Lysophospholipase L2 (2-acylglycerophosphoglycerol, n-C12:0) (__Ecoli_panGEMs__LPLIPAL2G120)
   2-Acyl-sn-glycero-3-phosphoglycerol (n-C12:0) + H2O => dodecanoate + sn-glycero-3-phosphoglycerol(1-) + hydron  (cytosol)
   Genes: IGPJAEPD_03978

532. Phosphoethanolamine transferase (c-C16:1) (__Ecoli_panGEMs__PETNT161pp)
   (Kdo)2-lipid A(6-) (E. coli) + Phosphatidylethanolamine (dihexadec-9enoyl, n-C16:1) => 1,2-di-palmitoleoyl-2-sn-glycerol + Phosphoethanolamine KDO(2)-lipid (A)  (periplasm)
   Genes: IGPJAEPD_03696

533. Phosphatidylserine syntase (n-C16:0) (__Ecoli_panGEMs__PSSA160)
   CDP-dipalmitoyl-sn-glycerol(2-) + L-serine => cytidine 5'-monophosphate(2-) + hydron + Phosphatidylserine (dihexadecanoyl, n-C16:0)  (cytosol)
   Genes: IGPJAEPD_02744

534. Phosphatidylglycerol phosphate phosphatase (periplasm, n-C16:1) (__Ecoli_panGEMs__PGPP161pp)
   H2O + Phosphatidylglycerophosphate (dihexadec-9-enoyl, n-C16:1) => Phosphatidylglycerol (dihexadec-9-enoyl, n-C16:1) + phosphate  (periplasm)
   Genes: IGPJAEPD_00507 or IGPJAEPD_01432

535. Phospholipase A1 (phosphatidylethanolamine, n-C14:1) (periplasm) (__Ecoli_panGEMs__PLIPA1E141pp)
   H2O + Phosphatidylethanolamine (ditetradec-7-enoyl, n-C14:1) => 2-Acyl-sn-glycero-3-phosphoethanolamine (n-C14:1) + hydron + myristoleate  (periplasm)
   Genes: IGPJAEPD_03974

536. Lysophospholipase L2 (2-acylglycerophosphoethanolamine, n-C12:0) (__Ecoli_panGEMs__LPLIPAL2E120)
   2-Acyl-sn-glycero-3-phosphoethanolamine (n-C12:0) + H2O => dodecanoate + glycerophosphatidylethanolamine + hydron  (cytosol)
   Genes: IGPJAEPD_03978

537. Phospholipase A2 (phosphatidylethanolamine, n-C12:0) (periplasm) (__Ecoli_panGEMs__PLIPA2E120pp)
   H2O + Phosphatidylethanolamine (didodecanoyl, n-C12:0) => PE(12:0/0:0) + dodecanoate + hydron  (periplasm)
   Genes: IGPJAEPD_03974

538. Lysophospholipase L2 (2-acylglycerophosphotidate, n-C12:0) (__Ecoli_panGEMs__LPLIPAL2A120)
   2-dodecanoyl-sn-glycerol 3-phosphate + H2O => dodecanoate + sn-glycerol 3-phosphate(2-) + 2 hydron  (cytosol)
   Genes: IGPJAEPD_03978

539. Phospholipase A2 (phosphatidylethanolamine, n-C16:1) (periplasm) (__Ecoli_panGEMs__PLIPA2E161pp)
   H2O + Phosphatidylethanolamine (dihexadec-9enoyl, n-C16:1) => 1-Acyl-sn-glycero-3-phosphoethanolamine (n-C16:1) + hydron + palmitoleate  (periplasm)
   Genes: IGPJAEPD_03974

540. Lysophospholipase L1 (2-acylglycerophosphoethanolamine, n-C16:1) (periplasm) (__Ecoli_panGEMs__LPLIPAL1E161pp)
   1-Acyl-sn-glycero-3-phosphoethanolamine (n-C16:1) + H2O => glycerophosphatidylethanolamine + hydron + palmitoleate  (periplasm)
   Genes: IGPJAEPD_00582

541. Lysophospholipase L2 (2-acylglycerophosphotidate, n-C14:0) (__Ecoli_panGEMs__LPLIPAL2A140)
   2-tetradecanoyl-sn-glycerol 3-phosphate + H2O => sn-glycerol 3-phosphate(2-) + 2 hydron + tetradecanoate  (cytosol)
   Genes: IGPJAEPD_03978

542. Lysophospholipase L2 (2-acylglycerophosphotidate, n-C16:0) (__Ecoli_panGEMs__LPLIPAL2A160)
   2-hexadecanoyl-sn-glycerol 3-phosphate + H2O => sn-glycerol 3-phosphate(2-) + 2 hydron + hexadecanoate  (cytosol)
   Genes: IGPJAEPD_03978

543. Lysophospholipase L2 (2-acylglycerophosphotidate, n-C16:1) (__Ecoli_panGEMs__LPLIPAL2A161)
   2-hexadec-9-enoyl-sn-glycerol 3-phosphate + H2O => sn-glycerol 3-phosphate(2-) + 2 hydron + palmitoleate  (cytosol)
   Genes: IGPJAEPD_03978

544. Lysophospholipase L2 (2-acylglycerophosphotidate, n-C18:0) (__Ecoli_panGEMs__LPLIPAL2A180)
   2-octadecanoyl-sn-glycerol 3-phosphate + H2O => sn-glycerol 3-phosphate(2-) + 2 hydron + octadecanoate  (cytosol)
   Genes: IGPJAEPD_03978

545. Lysophospholipase L2 (2-acylglycerophosphotidate, n-C18:1) (__Ecoli_panGEMs__LPLIPAL2A181)
   2-octadec-11-enoyl-sn-glycerol 3-phosphate + H2O => sn-glycerol 3-phosphate(2-) + 2 hydron + oleate  (cytosol)
   Genes: IGPJAEPD_03978

546. Cyclic pyranopterin monophosphate synthase (__Ecoli_panGEMs__CPMPS)
   GTP(4-) + H2O => Cyclic pyranopterin monophosphate + diphosphate(3-)  (cytosol)
   Genes: IGPJAEPD_00934 and IGPJAEPD_00932

547. Lipoate-ATP adenylate transferase (__Ecoli_panGEMs__LIPATPT)
   ATP(4-) + (R)-lipoic acid => Lipoyl-AMP + diphosphate(3-)  (cytosol)
   Genes: IGPJAEPD_04558

548. Lipoyl-adenylate protein ligase (__Ecoli_panGEMs__LIPAMPL)
   Lipoyl-AMP => adenosine 5'-monophosphate(2-) + Lipoate (protein bound)  (cytosol)
   Genes: IGPJAEPD_04558

549. 1-O-Methyl-Beta-D-glucuronidase (__Ecoli_panGEMs__METGLCUR)
   H2O + 1-O-methyl-Beta-D-glucuronate => D-glucopyranuronate + methanol  (cytosol)
   Genes: IGPJAEPD_01772

550. Enterochelin Esterase (Fe containing) (__Ecoli_panGEMs__FEENTERES)
   Fe-enterobactin + H2O => 2-3-dihydroxybenzoylserine trimer-Fe-III  (cytosol)
   Genes: IGPJAEPD_00674

551. Fe(III)-(2,3-dihydroxybenzoylserine)3 reductase via NADPH (__Ecoli_panGEMs__FE3DHBZS3R)
   2 2-3-dihydroxybenzoylserine trimer-Fe-III + NADPH(4-) => 2 2-3-dihydroxybenzoylserine trimer + 2 iron(2+) + 3 hydron + NADP(3-)  (cytosol)
   Genes: IGPJAEPD_03220

552. tellurite methyltransferase (TEO2M)
   (S)-S-adenosyl-L-methionine + tellurite => S-adenosyl-L-homocysteine zwitterion + methanetelluronate(1-)  (cytosol)
   Genes: IGPJAEPD_01584

553. Phospho-AI-2 isomerase (__Ecoli_panGEMs__PAI2I)
   (2S)-2-hydroxy-3,4-diketopentyl phosphate(2-) => 3-hydroxy-5-phosphonooxypentane-2,4-dione  (cytosol)
   Genes: IGPJAEPD_01672

554. ?-D-xyloside xylohydrolase (__Ecoli_panGEMs__XYHDL)
   H2O + Isoprimeverose => D-glucopyranose + D-xylopyranose  (cytosol)
   Genes: IGPJAEPD_03809

555. Phosphoethanolamine transferase (c-C16:1) (__Ecoli_panGEMs__PETNT181pp)
   (Kdo)2-lipid A(6-) (E. coli) + Phosphatidylethanolamine (dioctadec-11-enoyl, n-C18:1) => 1,2-di-[(11Z)-octadecenoyl]glycerol + Phosphoethanolamine KDO(2)-lipid (A)  (periplasm)
   Genes: IGPJAEPD_03696

556. Acid phosphatase (FMN) (__Ecoli_panGEMs__ACP1p)
   FMN + H2O => phosphate + riboflavin  (periplasm)
   Genes: IGPJAEPD_00473

557. 2-hydroxycyclohepta-1,4,6-triene-1-carboxyl-CoA thioesterase (__Ecoli_panGEMs__2HPTCOAT)
   2-hydroxycyclohepta-1,4,6-triene-1-carboxyl-CoA + H2O => 2-hydroxycyclohepta-1,4,6-triene-1-carboxylate + coenzyme A(4-)  (cytosol)
   Genes: IGPJAEPD_01554

558. cyclic bis(3'->5')diguanylate 3'-guanylylhydrolase (__Ecoli_panGEMs__R08991)
   Ecoli_panGEMs__C16463 + H2O => pGpG(3-)  (cytosol)
   Genes: IGPJAEPD_01971 and IGPJAEPD_00984 and IGPJAEPD_02328 and IGPJAEPD_02550 and IGPJAEPD_03678 and IGPJAEPD_04220 and IGPJAEPD_00545 and IGPJAEPD_01314

559. S-adenosyl-L-methionine:tRNA 5-(aminomethyl)-2-thiouridylate N-methyltransferase (__Ecoli_panGEMs__R00601)
   Ecoli_panGEMs__C11478 + (S)-S-adenosyl-L-methionine => Ecoli_panGEMs__C04728 + S-adenosyl-L-homocysteine zwitterion  (cytosol)
   Genes: IGPJAEPD_02479

560. 6-carboxy-5,6,7,8-tetrahydropterin ammonia-lyase (__Ecoli_panGEMs__R10002)
   Ecoli_panGEMs__cph4 => 7-carboxylato-7-deazaguanine + Ecoli_panGEMs__nh4  (cytosol)
   Genes: IGPJAEPD_02929

561. acyl-CoA:L-glutamine N-acyltransferase (__Ecoli_panGEMs__R00577)
   Ecoli_panGEMs__acoa + L-glutamine => Ecoli_panGEMs__C02716 + coenzyme A(4-)  (cytosol)
   Genes: IGPJAEPD_03001

562. N4-acetylcytidine amidohydrolase (__Ecoli_panGEMs__R12635)
   Ecoli_panGEMs__C22293 + H2O => acetate + cytidine  (cytosol)
   Genes: IGPJAEPD_03057

563. peptidylproline cis-trans-isomerase (__Ecoli_panGEMs__R04273)
   Ecoli_panGEMs__C03798 => Ecoli_panGEMs__C03633  (cytosol)
   Genes: IGPJAEPD_03494 and IGPJAEPD_03511 and IGPJAEPD_03929 and IGPJAEPD_04372 and IGPJAEPD_00025 and IGPJAEPD_00611

564. ferrocytochrome-c:hydrogen-peroxide oxidoreductase (__Ecoli_panGEMs__CCP)
   2 Ecoli_panGEMs__focytcc553 + Ecoli_panGEMs__h2o2 => 2 Ecoli_panGEMs__ficytc + 2 H2O  (cytosol)
   Genes: IGPJAEPD_03667

565. [Wnt]-O-(9Z)-hexadec-9-enoyl-L-serine acylhydrolase (__Ecoli_panGEMs__R11202)
   Ecoli_panGEMs__C21171 + H2O => Ecoli_panGEMs__C08362 + Ecoli_panGEMs__C21172  (cytosol)
   Genes: IGPJAEPD_04355 and IGPJAEPD_00774

566. dolichyl beta-D-glucosyl-phosphate:alpha-D-Glc-(1->3)-alpha-D-Glc-(1->3)-alpha-D-Man-(1->2)-alpha-D-Man-(1->2)-alpha-D-Man-(1->3)-[alpha-D-Man-(1->2)-alpha-D-Man-(1->3)-[alpha-D-Man-(1->2)-alpha-D-Man-(1->6)]-alpha-D-Man-(1->6)]-beta-D-Man-(1->4)-beta-D-GlcNAc-(1->4)-alpha-D-GlcNAc-diphosphodolichol alpha-1,2-glucosyltransferase (configuration-retaining) (__Ecoli_panGEMs__R06264)
   Ecoli_panGEMs__G10599 + Ecoli_panGEMs__G10618 => Ecoli_panGEMs__G00008 + Ecoli_panGEMs__G10622  (cytosol)
   Genes: IGPJAEPD_00452

567. CDP-diacylglycerol:phosphatidylglycerol diacylglycerolphosphotransferase (CMP-forming) (__Ecoli_panGEMs__R02030)
   Ecoli_panGEMs__cdpdag_cho + Ecoli_panGEMs__pglyc_cho => Ecoli_panGEMs__clpn_cho + cytidine 5'-monophosphate(2-)  (cytosol)
   Genes: IGPJAEPD_01197

568. glutathione gamma-glutamyl cyclotransferase (5-oxo-L-proline producing) (__Ecoli_panGEMs__GGCLUT2)
   glutathionate(1-) => Ecoli_panGEMs__5oxpro + L-cysteinylglycine zwitterion  (cytosol)
   Genes: IGPJAEPD_01369

569. 2-O-(alpha-D-mannosyl)-3-phosphoglycerate phosphohydrolase (__Ecoli_panGEMs__R05790)
   Ecoli_panGEMs__C11516 + H2O => Ecoli_panGEMs__manglyc + phosphate  (cytosol)
   Genes: IGPJAEPD_02106

570. Ferrichrome Fe(III)-loading reaction (spontaneous) (__Ecoli_panGEMs__FECRMexs)
   iron(3+) + Ferrichrome minus Fe(III) => Ferrichrome  (extracellular space)
   Genes: none (spontaneous)

571. Aerobactin Fe-loading reaction (spontaneous) (__Ecoli_panGEMs__ARBTNexs)
   aerobactinate(3-) + iron(3+) => Aerobactin  (extracellular space)
   Genes: none (spontaneous)

572. Ferroxamine Fe3-loading reaction (spontaneous) (__Ecoli_panGEMs__FEOXAMexs)
   iron(3+) + Ferroxamine minus Fe(3) => Generic ferrioxamine-Fe-III  (extracellular space)
   Genes: none (spontaneous)

573. Enterobactin Fe(III) binding (spontaneous) (__Ecoli_panGEMs__FEENTERexs)
   enterobactin + iron(3+) => Fe-enterobactin  (extracellular space)
   Genes: none (spontaneous)

574. Fe(III) hydroxamate Fe-loading reaction (spontaneaous) (__Ecoli_panGEMs__FE3HOXexs)
   iron(3+) + Fe(III)hydoxamate, unloaded => Fe(III)hydroxamate  (extracellular space)
   Genes: none (spontaneous)

575. Coprogen Fe-loading reaction (spontaneaous) (__Ecoli_panGEMs__CPGNexs)
   Coprogen unloaded (no Fe(III)) + iron(3+) => Coprogen  (extracellular space)
   Genes: none (spontaneous)

576. Dicitrate Fe(III) binding (spontaneous) (__Ecoli_panGEMs__FE3DCITexs)
   2 citrate(3-) + iron(3+) => Fe(III)dicitrate  (extracellular space)
   Genes: none (spontaneous)

577. aconitase (half-reaction A, Citrate hydro-lyase) (ACONTa_1)
   citrate(3-) <=> cis-aconitate(3-) + H2O  (cytosol)
   Genes: IGPJAEPD_00112 or IGPJAEPD_01430
   Rhea 10228

578. Fe-enterobactin reduction via nadph (__Ecoli_panGEMs__FEENTERR4)
   2 Fe-enterobactin + NADPH(4-) => 2 enterobactin + 2 iron(2+) + hydron + NADP(3-)  (cytosol)
   Genes: IGPJAEPD_03220

579. Ferric-dicitrate reductase via nadph (__Ecoli_panGEMs__FE3DCITR5)
   2 Fe(III)dicitrate + NADPH(4-) => 4 citrate(3-) + 2 iron(2+) + hydron + NADP(3-)  (cytosol)
   Genes: IGPJAEPD_03220